One subsystem of input (galaxyproject/tools-iuc), a genome-scale metabolic model of an organism or community that the file does not name: 14 reactions and 7 genes.
The model file names no subsystems; reactions are grouped by the subsystem or pathway that their identifiers have in BiGG, VMH, KEGG or MetaCyc, so a group may be only a fragment of its pathway.

1. citrate hydroxymutase, EC 4.2.1.3
   Citrate <=> Isocitrate  (cytosol)
   Genes: sp_P25516_ACNA_ECOLI or sp_P36683_ACNB_ECOLI

2. isocitrate hydro-lyase (cis-aconitate-forming), EC 4.2.1.3
   Isocitrate <=> H2O + cis-Aconitate  (cytosol)
   Genes: sp_P25516_ACNA_ECOLI or sp_P36683_ACNB_ECOLI

3. citrate hydro-lyase (cis-aconitate-forming), EC 4.2.1.3
   Citrate <=> H2O + cis-Aconitate  (cytosol)
   Genes: sp_P25516_ACNA_ECOLI or sp_P36683_ACNB_ECOLI

4. isocitrate hydro-lyase (cis-aconitate-forming), EC 4.2.1.3
   D-threo-Isocitric acid <=> H2O + cis-Aconitate  (cytosol)
   Genes: sp_P25516_ACNA_ECOLI or sp_P36683_ACNB_ECOLI

5. isocitrate hydro-lyase (cis-aconitate-forming), EC 4.2.1.3
   D-erythro-Isocitric acid <=> H2O + cis-Aconitate  (cytosol)
   Genes: sp_P25516_ACNA_ECOLI or sp_P36683_ACNB_ECOLI

6. citrate hydroxymutase, EC 4.2.1.3
   Citrate <=> D-threo-Isocitric acid  (cytosol)
   Genes: sp_P25516_ACNA_ECOLI or sp_P36683_ACNB_ECOLI

7. citrate hydroxymutase, EC 4.2.1.3
   Citrate <=> D-erythro-Isocitric acid  (cytosol)
   Genes: sp_P25516_ACNA_ECOLI or sp_P36683_ACNB_ECOLI

8. fumarate reductase, EC 1.3.5.1
   Fumarate + Menaquinol 8 => Succinate + Menaquinone 8  (cytosol)
   Genes: (sp_P00363_FRDA_ECOLI or sp_P0AC41_SDHA_ECOLI or sp_P0AC47_FRDB_ECOLI) and sp_P0A8Q0_FRDC_ECOLI and sp_P0A8Q3_FRDD_ECOLI

9. fumarate reductase complex (i.e. FRD, involved in anaerobic respiration, repressed in aerobic respiration), EC 1.3.5.1
   Succinate + Ubiquinone-8 => Fumarate + Ubiquinol-8  (cytosol)
   Genes: (sp_P00363_FRDA_ECOLI or sp_P0AC41_SDHA_ECOLI or sp_P0AC47_FRDB_ECOLI) and sp_P0A8Q0_FRDC_ECOLI and sp_P0A8Q3_FRDD_ECOLI

10. fumarate reductase, EC 1.3.5.1
   Fumarate + 2-Demethylmenaquinol 8 => Succinate + 2-Demethylmenaquinone 8  (cytosol)
   Genes: (sp_P00363_FRDA_ECOLI or sp_P0AC41_SDHA_ECOLI or sp_P0AC47_FRDB_ECOLI) and sp_P0A8Q0_FRDC_ECOLI and sp_P0A8Q3_FRDD_ECOLI

11. Succinic dehydrogenase, EC 1.3.5.1
   Succinate + Ubiquinone-6 => Fumarate + Ubiquinol-6  (cytosol)
   Genes: (sp_P00363_FRDA_ECOLI or sp_P0AC41_SDHA_ECOLI or sp_P0AC47_FRDB_ECOLI) and sp_P0A8Q0_FRDC_ECOLI and sp_P0A8Q3_FRDD_ECOLI

12. fumarate reductase, EC 1.3.5.1
   Fumarate + Menaquinol6 => Succinate + Menaquinone6  (cytosol)
   Genes: (sp_P00363_FRDA_ECOLI or sp_P0AC41_SDHA_ECOLI or sp_P0AC47_FRDB_ECOLI) and sp_P0A8Q0_FRDC_ECOLI and sp_P0A8Q3_FRDD_ECOLI

13. succinate dehydrogenase (menaquinol 7:0 proton), EC 1.3.5.1
   Fumarate [cytosol] + mql7 [extracellular space] <=> Succinate [cytosol] + Menaquinone 7 [extracellular space]
   Genes: (sp_P00363_FRDA_ECOLI or sp_P0AC41_SDHA_ECOLI or sp_P0AC47_FRDB_ECOLI) and sp_P0A8Q0_FRDC_ECOLI and sp_P0A8Q3_FRDD_ECOLI

14. succinate dehydrogenase (methylmenaquinol 7: 0proton), EC 1.3.5.1
   Fumarate [cytosol] + methymenaquinol 7 [extracellular space] => Succinate [cytosol] + methylmenaquinone 7 [extracellular space]
   Genes: (sp_P00363_FRDA_ECOLI or sp_P0AC41_SDHA_ECOLI or sp_P0AC47_FRDB_ECOLI) and sp_P0A8Q0_FRDC_ECOLI and sp_P0A8Q3_FRDD_ECOLI

Genes: sp_P25516_ACNA_ECOLI, sp_P36683_ACNB_ECOLI, sp_P00363_FRDA_ECOLI, sp_P0AC41_SDHA_ECOLI, sp_P0AC47_FRDB_ECOLI, sp_P0A8Q0_FRDC_ECOLI, sp_P0A8Q3_FRDD_ECOLI

Subsystem: partial TCA cycle (obligate autotrophs)